A KEGG organism pathway
Organism: Mycolicibacterium senegalense (Prokaryotes > Bacteria > Actinomycetota > Mycolicibacterium) (part 2 of 8)
The steps and any description are KEGG's general ones. This genome's genes are matched to them by orthology.

Reaction sequence 8
2. 1-(5-Phospho-D-ribosyl)-ATP <=> Phosphoribosyl-AMP. 1-(5-Phospho-D-ribosyl)-ATP + H2O <=> Phosphoribosyl-AMP + Diphosphate (R04035, EC 3.6.1.31). Catalysed by phosphoribosyl-ATP pyrophosphohydrolase: K3U95_15195.
3. Phosphoribosyl-AMP <=> 5-(5-Phospho-D-ribosylaminoformimino)-1-(5-phosphoribosyl)-imidazole-4-carboxamide. Phosphoribosyl-AMP + H2O <=> 5-(5-Phospho-D-ribosylaminoformimino)-1-(5-phosphoribosyl)-imidazole-4-carboxamide (R04037, EC 3.5.4.19). Catalysed by phosphoribosyl-AMP cyclohydrolase: hisI (K3U95_12350).
4. 5-(5-Phospho-D-ribosylaminoformimino)-1-(5-phosphoribosyl)-imidazole-4-carboxamide <=> N-(5'-Phospho-D-1'-ribulosylformimino)-5-amino-1-(5''-phospho-D-ribosyl)-4-imidazolecarboxamide (R04640, EC 5.3.1.16). Catalysed by phosphoribosyl isomerase A: priA (K3U95_12335).
5. N-(5'-Phospho-D-1'-ribulosylformimino)-5-amino-1-(5''-phospho-D-ribosyl)-4-imidazolecarboxamide <=> D-erythro-1-(Imidazol-4-yl)glycerol 3-phosphate. N-(5'-Phospho-D-1'-ribulosylformimino)-5-amino-1-(5''-phospho-D-ribosyl)-4-imidazolecarboxamide + L-Glutamine <=> D-erythro-1-(Imidazol-4-yl)glycerol 3-phosphate + 1-(5'-Phosphoribosyl)-5-amino-4-imidazolecarboxamide + L-Glutamate (R04558, EC 4.3.2.10). Catalysed by imidazole glycerol-phosphate synthase subunit HisF: hisF (K3U95_12345); imidazole glycerol-phosphate synthase subunit HisH: hisH (K3U95_12330).
6. D-erythro-1-(Imidazol-4-yl)glycerol 3-phosphate <=> 3-(Imidazol-4-yl)-2-oxopropyl phosphate. D-erythro-1-(Imidazol-4-yl)glycerol 3-phosphate <=> 3-(Imidazol-4-yl)-2-oxopropyl phosphate + H2O (R03457, EC 4.2.1.19). Catalysed by imidazoleglycerol-phosphate dehydratase: hisB (K3U95_12325).
7. 3-(Imidazol-4-yl)-2-oxopropyl phosphate <=> L-Histidinol phosphate. L-Histidinol phosphate + 2-Oxoglutarate <=> 3-(Imidazol-4-yl)-2-oxopropyl phosphate + L-Glutamate (R03243, EC 2.6.1.9). Catalysed by histidinol-phosphate aminotransferase: K3U95_06540, K3U95_12320, cobC (K3U95_15840), hisC (K3U95_27295).
8. L-Histidinol phosphate <=> L-Histidinol. L-Histidinol phosphate + H2O <=> L-Histidinol + Orthophosphate (R03013, EC 3.1.3.15). Catalysed by histidinol-phosphatase: hisN (K3U95_19670).
9. L-Histidinol <=> L-Histidinal. L-Histidinol + NAD+ <=> L-Histidinal + NADH + H+ (R03012, EC 1.1.1.23). Catalysed by histidinol dehydrogenase: hisD (K3U95_12315).
10. L-Histidinal <=> L-Histidine. L-Histidinal + H2O + NAD+ <=> L-Histidine + NADH + H+ (R01163, EC 1.1.1.23). Catalysed by histidinol dehydrogenase: hisD.

Reaction sequence 9
1. L-Aspartate <=> 4-Phospho-L-aspartate. ATP + L-Aspartate <=> ADP + 4-Phospho-L-aspartate (R00480, EC 2.7.2.4). Catalysed by aspartate kinase: K3U95_26820.
2. 4-Phospho-L-aspartate <=> L-Aspartate 4-semialdehyde. L-Aspartate 4-semialdehyde + Orthophosphate + NADP+ <=> 4-Phospho-L-aspartate + NADPH + H+ (R02291, EC 1.2.1.11). Catalysed by aspartate-semialdehyde dehydrogenase: K3U95_26815.
3. L-Aspartate 4-semialdehyde <=> (2S,4S)-4-Hydroxy-2,3,4,5-tetrahydrodipicolinate. L-Aspartate 4-semialdehyde + Pyruvate <=> (2S,4S)-4-Hydroxy-2,3,4,5-tetrahydrodipicolinate + H2O (R10147, EC 4.3.3.7). Catalysed by 4-hydroxy-tetrahydrodipicolinate synthase: dapA (K3U95_17175), K3U95_19130, K3U95_20015.
4. (2S,4S)-4-Hydroxy-2,3,4,5-tetrahydrodipicolinate <=> 2,3,4,5-Tetrahydrodipicolinate. 2,3,4,5-Tetrahydrodipicolinate + NAD+ + H2O <=> (2S,4S)-4-Hydroxy-2,3,4,5-tetrahydrodipicolinate + NADH + H+ (R04198, EC 1.17.1.8). Catalysed by 4-hydroxy-tetrahydrodipicolinate reductase: K3U95_03575, dapB (K3U95_17300). Alternatively: 2,3,4,5-Tetrahydrodipicolinate + NADP+ + H2O <=> (2S,4S)-4-Hydroxy-2,3,4,5-tetrahydrodipicolinate + NADPH + H+ (R04199, EC 1.17.1.8). Catalysed by 4-hydroxy-tetrahydrodipicolinate reductase: K3U95_03575, dapB.
5. 2,3,4,5-Tetrahydrodipicolinate <=> N-Succinyl-2-L-amino-6-oxoheptanedioate. Succinyl-CoA + 2,3,4,5-Tetrahydrodipicolinate + H2O <=> CoA + N-Succinyl-2-L-amino-6-oxoheptanedioate (R04365, EC 2.3.1.117). Catalysed by 2,3,4,5-tetrahydropyridine-2,6-dicarboxylate N-succinyltransferase: dapD (K3U95_21260).
6. N-Succinyl-2-L-amino-6-oxoheptanedioate <=> N-Succinyl-LL-2,6-diaminoheptanedioate. N-Succinyl-LL-2,6-diaminoheptanedioate + 2-Oxoglutarate <=> N-Succinyl-2-L-amino-6-oxoheptanedioate + L-Glutamate (R04475, EC 2.6.1.17). Catalysed by acetylornithine/N-succinyldiaminopimelate aminotransferase: K3U95_14580; N-succinyldiaminopimelate aminotransferase: K3U95_24125.
7. N-Succinyl-LL-2,6-diaminoheptanedioate <=> LL-2,6-Diaminoheptanedioate. N-Succinyl-LL-2,6-diaminoheptanedioate + H2O <=> Succinate + LL-2,6-Diaminoheptanedioate (R02734, EC 3.5.1.18). Catalysed by succinyl-diaminopimelate desuccinylase: dapE (K3U95_21255).
8. LL-2,6-Diaminoheptanedioate <=> meso-2,6-Diaminoheptanedioate (R02735, EC 5.1.1.7). Catalysed by diaminopimelate epimerase: dapF (K3U95_17015).
9. meso-2,6-Diaminoheptanedioate <=> L-Lysine. meso-2,6-Diaminoheptanedioate <=> L-Lysine + CO2 (R00451, EC 4.1.1.20). Catalysed by diaminopimelate decarboxylase: lysA (K3U95_08515), lysA (K3U95_22585).

Reaction sequence 10
1. Cob(II)yrinate a,c diamide <=> Adenosyl cobyrinate a,c diamide. 2 ATP + 2 Cob(II)yrinate a,c diamide + [Reduced NADPH---hemoprotein reductase] <=> 2 Triphosphate + 2 Adenosyl cobyrinate a,c diamide + [Oxidized NADPH---hemoprotein reductase] (R12184, EC 2.5.1.17). Catalysed by cob(I)alamin adenosyltransferase: K3U95_08625; cob(I)alamin adenosyltransferase: cobO (K3U95_17515).
2. Adenosyl cobyrinate a,c diamide <=> Adenosyl cobyrinate hexaamide. Adenosyl cobyrinate a,c diamide + 4 L-Glutamine + 4 ATP + 4 H2O <=> Adenosyl cobyrinate hexaamide + 4 L-Glutamate + 4 Orthophosphate + 4 ADP (R05225, EC 6.3.5.10). Catalysed by adenosylcobyric acid synthase: K3U95_17610.
3. Adenosyl cobyrinate hexaamide <=> Adenosyl cobinamide. ATP + Adenosyl cobyrinate hexaamide + (R)-1-Aminopropan-2-ol <=> ADP + Orthophosphate + Adenosyl cobinamide (R07302, EC 6.3.1.10). Catalysed by adenosylcobinamide-phosphate synthase: K3U95_15860.
4. Adenosyl cobinamide <=> Adenosyl cobinamide phosphate. Adenosyl cobinamide + ATP <=> Adenosyl cobinamide phosphate + ADP (R05221, EC 2.7.1.156). Catalysed by adenosylcobinamide kinase / adenosylcobinamide-phosphate guanylyltransferase: K3U95_15645. Alternatively: Adenosyl cobinamide + GTP <=> Adenosyl cobinamide phosphate + GDP (R06558, EC 2.7.1.156). Catalysed by adenosylcobinamide kinase / adenosylcobinamide-phosphate guanylyltransferase: K3U95_15645.
Alternative to steps 3-4: Adenosyl cobyrinate hexaamide <=> Adenosyl cobinamide phosphate. Adenosyl cobyrinate hexaamide + D-1-Aminopropan-2-ol O-phosphate + ATP <=> Adenosyl cobinamide phosphate + ADP + Orthophosphate (R06529, EC 6.3.1.10). Catalysed by adenosylcobinamide-phosphate synthase: K3U95_15860.
5. Adenosyl cobinamide phosphate <=> Adenosine-GDP-cobinamide. Adenosyl cobinamide phosphate + GTP <=> Adenosine-GDP-cobinamide + Diphosphate (R05222, EC 2.7.7.62). Catalysed by adenosylcobinamide kinase / adenosylcobinamide-phosphate guanylyltransferase: K3U95_15645.
6. New starting compound: Dimethylbenzimidazole <=> N1-(5-Phospho-alpha-D-ribosyl)-5,6-dimethylbenzimidazole. Nicotinate D-ribonucleotide + Dimethylbenzimidazole <=> Nicotinate + N1-(5-Phospho-alpha-D-ribosyl)-5,6-dimethylbenzimidazole + H+ (R04148, EC 2.4.2.21). Catalysed by nicotinate-nucleotide--dimethylbenzimidazole phosphoribosyltransferase: cobT (K3U95_15650).
7. N1-(5-Phospho-alpha-D-ribosyl)-5,6-dimethylbenzimidazole <=> alpha-Ribazole. N1-(5-Phospho-alpha-D-ribosyl)-5,6-dimethylbenzimidazole + H2O <=> alpha-Ribazole + Orthophosphate (R04594, EC 3.1.3.73). Catalysed by ribonuclease H / adenosylcobalamin/alpha-ribazole phosphatase: K3U95_15825.
8. Adenosine-GDP-cobinamide + alpha-Ribazole <=> Cobamide coenzyme. Cobamide coenzyme + GMP <=> Adenosine-GDP-cobinamide + alpha-Ribazole (R05223, EC 2.7.8.26). Catalysed by adenosylcobinamide-GDP ribazoletransferase: K3U95_15655.

Reaction sequence 11
1. Oxaloacetate <=> Phosphoenolpyruvate. GTP + Oxaloacetate <=> GDP + Phosphoenolpyruvate + CO2 (R00431, EC 4.1.1.32). Catalysed by phosphoenolpyruvate carboxykinase (GTP): K3U95_01135. Alternatively: ITP + Oxaloacetate <=> IDP + Phosphoenolpyruvate + CO2 (R00726, EC 4.1.1.32). Catalysed by phosphoenolpyruvate carboxykinase (GTP): K3U95_01135.
2. Phosphoenolpyruvate <=> 2-Phospho-D-glycerate. Reaction R00658 (eno), as in step 9 of reaction sequence 7.
3. 2-Phospho-D-glycerate <=> 3-Phospho-D-glycerate. Reaction R01518 (K3U95_04630), as in step 8 of reaction sequence 7.
4. 3-Phospho-D-glycerate <=> 3-Phospho-D-glyceroyl phosphate. Reaction R01512 (K3U95_11740), as in step 7 of reaction sequence 7.
5. 3-Phospho-D-glyceroyl phosphate <=> D-Glyceraldehyde 3-phosphate. Reaction R01061 (K3U95_02420, gap), as in step 6 of reaction sequence 7.
6. D-Glyceraldehyde 3-phosphate <=> Glycerone phosphate. Reaction R01015 (tpiA), as in step 5 of reaction sequence 7.
7. Glycerone phosphate + D-Glyceraldehyde 3-phosphate <=> D-Fructose 1,6-bisphosphate. Reaction R01068 (K3U95_13490, fbaA), as in step 4 of reaction sequence 7.
8. D-Fructose 1,6-bisphosphate <=> D-Fructose 6-phosphate. D-Fructose 1,6-bisphosphate + H2O <=> D-Fructose 6-phosphate + Orthophosphate (R00762, EC 3.1.3.11). Catalysed by fructose-1,6-bisphosphatase II: glpX (K3U95_21875).

Reaction sequence 12
1. L-Glutamyl-tRNA(Glu) <=> (S)-4-Amino-5-oxopentanoate. L-Glutamyl-tRNA(Glu) + NADPH + H+ <=> (S)-4-Amino-5-oxopentanoate + tRNA(Glu) + NADP+ (R04109, EC 1.2.1.70). Catalysed by glutamyl-tRNA reductase: K3U95_04820.
2. (S)-4-Amino-5-oxopentanoate <=> 5-Aminolevulinate. 5-Aminolevulinate <=> (S)-4-Amino-5-oxopentanoate (R02272, EC 5.4.3.8). Catalysed by glutamate-1-semialdehyde 2,1-aminomutase: K3U95_04730, hemL (K3U95_04905).
3. 5-Aminolevulinate <=> Porphobilinogen. 2 5-Aminolevulinate <=> Porphobilinogen + 2 H2O (R00036, EC 4.2.1.24). Catalysed by porphobilinogen synthase: hemB (K3U95_04835).
4. Porphobilinogen <=> Hydroxymethylbilane. 4 Porphobilinogen + H2O <=> Hydroxymethylbilane + 4 Ammonia (R00084, EC 2.5.1.61). Catalysed by hydroxymethylbilane synthase: hemC (K3U95_04825).
5. Hydroxymethylbilane <=> Uroporphyrinogen III. Hydroxymethylbilane <=> Uroporphyrinogen III + H2O (R03165, EC 4.2.1.75). Catalysed by uroporphyrinogen-III synthase: K3U95_01755; uroporphyrinogen III methyltransferase / synthase: K3U95_04830.
6. Uroporphyrinogen III <=> Coproporphyrinogen III. Uroporphyrinogen III <=> Coproporphyrinogen III + 4 CO2 (R03197, EC 4.1.1.37). Catalysed by uroporphyrinogen decarboxylase: hemE (K3U95_16720).
7. Coproporphyrinogen III <=> Coproporphyrin III. Coproporphyrinogen III + 3 Oxygen <=> Coproporphyrin III + 3 Hydrogen peroxide (R04178, EC 1.3.3.15). Catalysed by protoporphyrinogen/coproporphyrinogen III oxidase: K3U95_12900.
8. Coproporphyrin III <=> Fe-coproporphyrin III. Fe-coproporphyrin III + 2 H+ <=> Coproporphyrin III + Fe2+ (R11329, EC 4.99.1.9). Catalysed by protoporphyrin/coproporphyrin ferrochelatase: K3U95_12010.
9. Fe-coproporphyrin III <=> Heme. Fe-coproporphyrin III + 2 Hydrogen peroxide <=> Heme + 2 CO2 + 4 H2O (R11522, EC 1.3.98.5). Catalysed by hydrogen peroxide-dependent heme synthase: K3U95_10600.

Reaction sequence 13
1. ADP <=> dADP. dADP + Thioredoxin disulfide + H2O <=> Thioredoxin + ADP (R02017, EC 1.17.4.1). Catalysed by ribonucleoside-diphosphate reductase alpha chain: nrdE (K3U95_18850); ribonucleoside-diphosphate reductase beta chain: K3U95_01495, nrdF (K3U95_12905), nrdF (K3U95_18670).
2. dADP <=> dATP. ATP + dADP <=> ADP + dATP (R01137, EC 2.7.4.6). Catalysed by nucleoside-diphosphate kinase: ndk (K3U95_10315).
3. New starting compound: GDP <=> dGDP. dGDP + Thioredoxin disulfide + H2O <=> GDP + Thioredoxin (R02019, EC 1.17.4.1). Catalysed by ribonucleoside-diphosphate reductase alpha chain: nrdE; ribonucleoside-diphosphate reductase beta chain: K3U95_01495, nrdF.
4. dGDP <=> dGTP. ATP + dGDP <=> ADP + dGTP (R01857, EC 2.7.4.6). Catalysed by nucleoside-diphosphate kinase: ndk.
5. New starting compound: CDP <=> dCDP. dCDP + Thioredoxin disulfide + H2O <=> Thioredoxin + CDP (R02024, EC 1.17.4.1). Catalysed by ribonucleoside-diphosphate reductase alpha chain: nrdE; ribonucleoside-diphosphate reductase beta chain: K3U95_01495, nrdF.
6. dCDP <=> dCTP. ATP + dCDP <=> ADP + dCTP (R02326, EC 2.7.4.6). Catalysed by nucleoside-diphosphate kinase: ndk.
7. New starting compound: UDP <=> dUDP. dUDP + Thioredoxin disulfide + H2O <=> Thioredoxin + UDP (R02018, EC 1.17.4.1). Catalysed by ribonucleoside-diphosphate reductase alpha chain: nrdE; ribonucleoside-diphosphate reductase beta chain: K3U95_01495, nrdF.
8. dUDP <=> dUTP. ATP + dUDP <=> ADP + dUTP (R02331, EC 2.7.4.6). Catalysed by nucleoside-diphosphate kinase: ndk.

Reaction sequence 14
1. L-Glutamyl-tRNA(Glu) <=> (S)-4-Amino-5-oxopentanoate. Reaction R04109 (K3U95_04820), as in step 1 of reaction sequence 12.
2. (S)-4-Amino-5-oxopentanoate <=> 5-Aminolevulinate. Reaction R02272 (K3U95_04730, hemL), as in step 2 of reaction sequence 12.
3. 5-Aminolevulinate <=> Porphobilinogen. Reaction R00036 (hemB), as in step 3 of reaction sequence 12.
4. Porphobilinogen <=> Hydroxymethylbilane. Reaction R00084 (hemC), as in step 4 of reaction sequence 12.
5. Hydroxymethylbilane <=> Uroporphyrinogen III. Reaction R03165 (K3U95_01755, K3U95_04830), as in step 5 of reaction sequence 12.
6. Uroporphyrinogen III <=> Precorrin 2. 2 S-Adenosyl-L-methionine + Uroporphyrinogen III <=> 2 S-Adenosyl-L-homocysteine + Precorrin 2 (R03194, EC 2.1.1.107). Catalysed by uroporphyrin-III C-methyltransferase / precorrin-2 dehydrogenase / sirohydrochlorin ferrochelatase: cobA (K3U95_17505); uroporphyrinogen III methyltransferase / synthase: K3U95_04830.
7. Precorrin 2 <=> Sirohydrochlorin. Precorrin 2 + NAD+ <=> Sirohydrochlorin + NADH + H+ (R03947, EC 1.3.1.76). Catalysed by uroporphyrin-III C-methyltransferase / precorrin-2 dehydrogenase / sirohydrochlorin ferrochelatase: cobA.
8. Sirohydrochlorin <=> Siroheme. Siroheme + 2 H+ <=> Fe2+ + Sirohydrochlorin (R02864, EC 4.99.1.4). Catalysed by uroporphyrin-III C-methyltransferase / precorrin-2 dehydrogenase / sirohydrochlorin ferrochelatase: cobA.

Reaction sequence 15 (genes listed for only part of it)
1. trans-Cinnamate <=> cis-3-(3-Carboxyethenyl)-3,5-cyclohexadiene-1,2-diol. trans-Cinnamate + Oxygen + NADH + H+ <=> cis-3-(3-Carboxyethenyl)-3,5-cyclohexadiene-1,2-diol + NAD+ (R06783, EC 1.14.12.19). Catalysed by 3-phenylpropionate/trans-cinnamate dioxygenase ferredoxin reductase component: K3U95_07570, K3U95_13850.
2. cis-3-(3-Carboxyethenyl)-3,5-cyclohexadiene-1,2-diol <=> trans-2,3-Dihydroxycinnamate. Reaction R06785. No gene is listed for this step.
3. From the substrate of step 1: trans-Cinnamate <=> trans-3-Hydroxycinnamate. Reaction R06781. No gene is listed for this step.
4. trans-3-Hydroxycinnamate <=> trans-2,3-Dihydroxycinnamate. trans-3-Hydroxycinnamate + Oxygen + NADH + H+ <=> trans-2,3-Dihydroxycinnamate + H2O + NAD+ (R06787, EC 1.14.13.127). Catalysed by 3-(3-hydroxy-phenyl)propionate hydroxylase: K3U95_09040.
5. trans-2,3-Dihydroxycinnamate <=> 2-Hydroxy-6-ketononatrienedioate. trans-2,3-Dihydroxycinnamate + Oxygen <=> 2-Hydroxy-6-ketononatrienedioate (R06788, EC 1.13.11.16). Catalysed by 2,3-dihydroxyphenylpropionate 1,2-dioxygenase: K3U95_09045.
6. 2-Hydroxy-6-ketononatrienedioate <=> 2-Hydroxy-2,4-pentadienoate. 2-Hydroxy-6-ketononatrienedioate + H2O <=> 2-Hydroxy-2,4-pentadienoate + Fumarate (R06789, EC 3.7.1.14). Catalysed by 2-hydroxy-6-oxonona-2,4-dienedioate hydrolase: K3U95_09035.
7. 2-Hydroxy-2,4-pentadienoate <=> 4-Hydroxy-2-oxopentanoate. 2-Hydroxy-2,4-pentadienoate + H2O <=> 4-Hydroxy-2-oxopentanoate (R02601, EC 4.2.1.80). Catalysed by 2-keto-4-pentenoate hydratase: K3U95_25170.
8. 4-Hydroxy-2-oxopentanoate <=> Acetaldehyde. Acetaldehyde + Pyruvate <=> 4-Hydroxy-2-oxopentanoate (R00750, EC 4.1.3.39). Catalysed by 4-hydroxy 2-oxovalerate aldolase: dmpG (K3U95_25160).
9. Acetaldehyde <=> Acetyl-CoA. Acetaldehyde + CoA + NAD+ <=> Acetyl-CoA + NADH + H+ (R00228, EC 1.2.1.10). Catalysed by acetaldehyde dehydrogenase: K3U95_25165.

Reaction sequence 16
1. UDP <=> dUDP. Reaction R02018 (nrdE, K3U95_01495, nrdF), as in step 7 of reaction sequence 13.
2. dUDP <=> dUTP. Reaction R02331 (ndk), as in step 8 of reaction sequence 13.
3. dUTP <=> dUMP. dUTP + H2O <=> dUMP + Diphosphate (R02100, EC 3.6.1.23). Catalysed by dUTP diphosphatase: dut (K3U95_16800).
4. dUMP <=> dTMP. dUMP + 5,10-Methylenetetrahydrofolate <=> Dihydrofolate + dTMP (R02101, EC 2.1.1.45). Catalysed by thymidylate synthase: K3U95_17270. Alternatively: 5,10-Methylenetetrahydrofolate + dUMP + NADPH + H+ <=> Tetrahydrofolate + dTMP + NADP+ (R06613, EC 2.1.1.148). Catalysed by thymidylate synthase (FAD): thyX (K3U95_17180).
5. dTMP <=> dTDP. ATP + dTMP <=> ADP + dTDP (R02094, EC 2.7.4.9). Catalysed by dTMP kinase: K3U95_20340.
6. dTDP <=> dTTP. ATP + dTDP <=> ADP + dTTP (R02093, EC 2.7.4.6). Catalysed by nucleoside-diphosphate kinase: ndk.

Reaction sequence 17
1. D-Fructose 6-phosphate <=> D-Glucosamine 6-phosphate. L-Glutamine + D-Fructose 6-phosphate <=> L-Glutamate + D-Glucosamine 6-phosphate (R00768, EC 2.6.1.16). Catalysed by glutamine---fructose-6-phosphate transaminase (isomerizing): glmS (K3U95_07015).
2. D-Glucosamine 6-phosphate <=> alpha-D-Glucosamine 1-phosphate. alpha-D-Glucosamine 1-phosphate <=> D-Glucosamine 6-phosphate (R02060, EC 5.4.2.10). Catalysed by phosphoglucosamine mutase: glmM (K3U95_06890).
3. alpha-D-Glucosamine 1-phosphate <=> N-Acetyl-alpha-D-glucosamine 1-phosphate. Acetyl-CoA + alpha-D-Glucosamine 1-phosphate <=> CoA + N-Acetyl-alpha-D-glucosamine 1-phosphate (R05332, EC 2.3.1.157). Catalysed by bifunctional UDP-N-acetylglucosamine pyrophosphorylase / glucosamine-1-phosphate N-acetyltransferase: glmU (K3U95_22600).
4. N-Acetyl-alpha-D-glucosamine 1-phosphate <=> UDP-N-acetyl-alpha-D-glucosamine. UTP + N-Acetyl-alpha-D-glucosamine 1-phosphate <=> Diphosphate + UDP-N-acetyl-alpha-D-glucosamine (R00416, EC 2.7.7.23). Catalysed by bifunctional UDP-N-acetylglucosamine pyrophosphorylase / glucosamine-1-phosphate N-acetyltransferase: glmU.
5. UDP-N-acetyl-alpha-D-glucosamine <=> UDP-N-acetyl-3-(1-carboxyvinyl)-D-glucosamine. Phosphoenolpyruvate + UDP-N-acetyl-alpha-D-glucosamine <=> UDP-N-acetyl-3-(1-carboxyvinyl)-D-glucosamine + Orthophosphate (R00660, EC 2.5.1.7). Catalysed by UDP-N-acetylglucosamine 1-carboxyvinyltransferase: murA (K3U95_08630).
6. UDP-N-acetyl-3-(1-carboxyvinyl)-D-glucosamine <=> UDP-N-acetylmuramate. UDP-N-acetylmuramate + NAD+ <=> UDP-N-acetyl-3-(1-carboxyvinyl)-D-glucosamine + NADH + H+ (R03191, EC 1.3.1.98). Catalysed by UDP-N-acetylmuramate dehydrogenase: K3U95_04600. Alternatively: UDP-N-acetylmuramate + NADP+ <=> UDP-N-acetyl-3-(1-carboxyvinyl)-D-glucosamine + NADPH + H+ (R03192, EC 1.3.1.98). Catalysed by UDP-N-acetylmuramate dehydrogenase: K3U95_04600.

Reaction sequence 18 (genes listed for only part of it)
1. Phosphoenolpyruvate + D-Erythrose 4-phosphate <=> 2-Dehydro-3-deoxy-D-arabino-heptonate 7-phosphate. Phosphoenolpyruvate + D-Erythrose 4-phosphate + H2O <=> 2-Dehydro-3-deoxy-D-arabino-heptonate 7-phosphate + Orthophosphate (R01826, EC 2.5.1.54). Catalysed by 3-deoxy-7-phosphoheptulonate synthase: K3U95_10695, K3U95_15500.
2. 2-Dehydro-3-deoxy-D-arabino-heptonate 7-phosphate <=> 3-Dehydroquinate. 2-Dehydro-3-deoxy-D-arabino-heptonate 7-phosphate <=> 3-Dehydroquinate + Orthophosphate (R03083, EC 4.2.3.4). Catalysed by 3-dehydroquinate synthase: aroB (K3U95_11390).
3. 3-Dehydroquinate <=> 3-Dehydroshikimate. 3-Dehydroquinate <=> 3-Dehydroshikimate + H2O (R03084, EC 4.2.1.10). Catalysed by 3-dehydroquinate dehydratase II: K3U95_20165.
4. 3-Dehydroshikimate <=> Shikimate. Reaction R02413. No gene is listed for this step.
5. Shikimate <=> Shikimate 3-phosphate. ATP + Shikimate <=> ADP + Shikimate 3-phosphate (R02412, EC 2.7.1.71). Catalysed by shikimate kinase: K3U95_11385.
6. Shikimate 3-phosphate <=> 5-O-(1-Carboxyvinyl)-3-phosphoshikimate. Phosphoenolpyruvate + Shikimate 3-phosphate <=> Orthophosphate + 5-O-(1-Carboxyvinyl)-3-phosphoshikimate (R03460, EC 2.5.1.19). Catalysed by 3-phosphoshikimate 1-carboxyvinyltransferase: aroA (K3U95_20255).
7. 5-O-(1-Carboxyvinyl)-3-phosphoshikimate <=> Chorismate. 5-O-(1-Carboxyvinyl)-3-phosphoshikimate <=> Chorismate + Orthophosphate (R01714, EC 4.2.3.5). Catalysed by chorismate synthase: aroC (K3U95_11380).

Reaction sequence 19
1. Acetyl-CoA + Oxaloacetate <=> Citrate. Reaction R00351 (K3U95_01960, K3U95_09935, K3U95_23870, K3U95_23890), as in step 1 of reaction sequence 3.
2. Citrate <=> cis-Aconitate. Reaction R01325 (K3U95_05155, K3U95_11965), as in step 2 of reaction sequence 3.
3. cis-Aconitate <=> Isocitrate. Reaction R01900 (K3U95_05155, K3U95_11965), as in step 2 of reaction sequence 3.
4. Isocitrate <=> Glyoxylate. Isocitrate <=> Succinate + Glyoxylate (R00479, EC 4.1.3.1). Catalysed by isocitrate/methylisocitrate lyase: aceA (K3U95_04505), aceA (K3U95_14285).
5. Acetyl-CoA + Glyoxylate <=> (S)-Malate. (S)-Malate + CoA <=> Acetyl-CoA + H2O + Glyoxylate (R00472, EC 2.3.3.9). Catalysed by malate synthase: K3U95_14020.
6. (S)-Malate <=> Oxaloacetate. Reaction R00342 (K3U95_20600), as in step 10 of reaction sequence 3.

Reaction sequence 20
1. L-Aspartate <=> 4-Phospho-L-aspartate. Reaction R00480 (K3U95_26820), as in step 1 of reaction sequence 9.
2. 4-Phospho-L-aspartate <=> L-Aspartate 4-semialdehyde. Reaction R02291 (K3U95_26815), as in step 2 of reaction sequence 9.
3. L-Aspartate 4-semialdehyde <=> L-Homoserine. L-Homoserine + NAD+ <=> L-Aspartate 4-semialdehyde + NADH + H+ (R01773, EC 1.1.1.3). Catalysed by homoserine dehydrogenase: K3U95_08520. Alternatively: L-Homoserine + NADP+ <=> L-Aspartate 4-semialdehyde + NADPH + H+ (R01775, EC 1.1.1.3). Catalysed by homoserine dehydrogenase: K3U95_08520.
4. L-Homoserine <=> O-Phospho-L-homoserine. ATP + L-Homoserine <=> ADP + O-Phospho-L-homoserine (R01771, EC 2.7.1.39). Catalysed by homoserine kinase: thrB (K3U95_08530).
5. O-Phospho-L-homoserine <=> L-Threonine. O-Phospho-L-homoserine + H2O <=> L-Threonine + Orthophosphate (R01466, EC 4.2.3.1). Catalysed by threonine synthase: thrC (K3U95_08525).

Reaction sequence 21 (genes listed for only part of it)
1. AMP <=> IMP. Reaction R00181. No gene is listed for this step.
2. IMP <=> Inosine. IMP + H2O <=> Inosine + Orthophosphate (R01126, EC 3.1.3.5). Catalysed by 5'-nucleotidase: K3U95_17980.
3. From the substrate of step 1: AMP <=> Adenosine. AMP + H2O <=> Adenosine + Orthophosphate (R00183, EC 3.1.3.5). Catalysed by 5'-nucleotidase: K3U95_17980.
4. Adenosine <=> Inosine. Adenosine + H2O <=> Inosine + Ammonia (R01560, EC 3.5.4.4). Catalysed by adenosine deaminase: K3U95_07965; purine-nucleoside/S-methyl-5'-thioadenosine phosphorylase / adenosine deaminase: pgeF (K3U95_15395).
5. Inosine <=> Hypoxanthine. Inosine + Orthophosphate <=> Hypoxanthine + alpha-D-Ribose 1-phosphate (R01863, EC 2.4.2.1). Catalysed by purine-nucleoside phosphorylase: K3U95_08030; purine-nucleoside/S-methyl-5'-thioadenosine phosphorylase / adenosine deaminase: pgeF; purine/pyrimidine-nucleoside phosphorylase: K3U95_05245.
6. Hypoxanthine <=> Xanthine. Hypoxanthine + NAD+ + H2O <=> Xanthine + NADH + H+ (R01768, EC 1.17.1.4). Catalysed by xanthine dehydrogenase YagR molybdenum-binding subunit: K3U95_03300, K3U95_16190; xanthine dehydrogenase YagS FAD-binding subunit: K3U95_03305, K3U95_16200; xanthine dehydrogenase YagT iron-sulfur-binding subunit: K3U95_03310, K3U95_16195.
7. Xanthine <=> Urate. Xanthine + NAD+ + H2O <=> Urate + NADH + H+ (R02103, EC 1.17.1.4). Catalysed by xanthine dehydrogenase YagR molybdenum-binding subunit: K3U95_03300, K3U95_16190; xanthine dehydrogenase YagS FAD-binding subunit: K3U95_03305, K3U95_16200; xanthine dehydrogenase YagT iron-sulfur-binding subunit: K3U95_03310, K3U95_16195.

Reaction sequence 22
1. Ammonia <=> L-Glutamine. ATP + L-Glutamate + Ammonia <=> ADP + Orthophosphate + L-Glutamine (R00253, EC 6.3.1.2). Catalysed by glutamine synthetase: K3U95_02290, K3U95_06955, K3U95_13700, glnA (K3U95_15725), glnA (K3U95_15755), K3U95_17575, glnT (K3U95_26860).
2. L-Glutamine <=> Carbamoyl phosphate. 2 ATP + L-Glutamine + HCO3- + H2O <=> 2 ADP + Orthophosphate + L-Glutamate + Carbamoyl phosphate (R00575, EC 6.3.5.5). Catalysed by carbamoyl-phosphate synthase large subunit: carB (K3U95_11525); carbamoyl-phosphate synthase small subunit: carA (K3U95_11520).
3. Carbamoyl phosphate <=> L-Citrulline. Carbamoyl phosphate + L-Ornithine <=> Orthophosphate + L-Citrulline (R01398, EC 2.1.3.3). Catalysed by ornithine carbamoyltransferase: argF (K3U95_14575).
4. L-Citrulline <=> N-(L-Arginino)succinate. ATP + L-Citrulline + L-Aspartate <=> AMP + Diphosphate + N-(L-Arginino)succinate (R01954, EC 6.3.4.5). Catalysed by argininosuccinate synthase: K3U95_14565.
5. N-(L-Arginino)succinate <=> L-Arginine. N-(L-Arginino)succinate <=> Fumarate + L-Arginine (R01086, EC 4.3.2.1). Catalysed by argininosuccinate lyase: argH (K3U95_14560).
6. L-Arginine <=> CO2 + Ammonia. L-Arginine + 2 H2O <=> L-Ornithine + CO2 + 2 Ammonia (R13308, EC 3.5.3.27). Catalysed by arginine dihydrolase: K3U95_06170.

Reaction sequence 23
1. Very-long-chain acyl-CoA <=> Very-long-chain alpha-carboxyacyl-CoA. ATP + Very-long-chain acyl-CoA + HCO3- <=> ADP + Orthophosphate + Very-long-chain alpha-carboxyacyl-CoA (R13256, EC 6.4.1.-). Catalysed by acetyl-CoA/propionyl-CoA/long-chain acyl-CoA carboxylase, biotin carboxylase, biotin carboxyl carrier protein: K3U95_20590; long-chain acyl-CoA carboxylase carboxyl transferase subunit: K3U95_27520; propionyl-CoA/long-chain acyl-CoA carboxylase carboxyl transferase subunit: K3U95_20545; acyl-CoA carboxylase epsilon subunit: K3U95_20550.
2. New starting compound: Meromycolic acid <=> Meromycoloyl-[acp Pks13]. ATP + Meromycolic acid + Acyl-carrier protein <=> AMP + Diphosphate + Meromycoloyl-[acp Pks13] (R13274, EC 6.2.1.-). Catalysed by fatty acyl-AMP ligase FadD32: fadD32 (K3U95_27530).
3. Meromycoloyl-[acp Pks13] + Very-long-chain alpha-carboxyacyl-CoA + alpha,alpha-Trehalose <=> Trehalose mycolic-beta-ketoester. Meromycoloyl-[acp] + Very-long-chain alpha-carboxyacyl-CoA + alpha,alpha-Trehalose <=> Trehalose mycolic-beta-ketoester + CoA + CO2 + Acyl-carrier protein (R13275). Catalysed by polyketide synthase 13: K3U95_27525.
4. Trehalose mycolic-beta-ketoester <=> Trehalose monomycolate. Trehalose monomycolate + NADP+ <=> Trehalose mycolic-beta-ketoester + NADPH + H+ (R13276). Catalysed by mycolic acid reductase: K3U95_09730.
5. Trehalose monomycolate <=> Trehalose dimycolate. 2 Trehalose monomycolate <=> alpha,alpha-Trehalose + Trehalose dimycolate (R13277, EC 2.3.1.122). Catalysed by diacylglycerol O-acyltransferase / trehalose O-mycolyltransferase / mycolyltransferase Ag85: K3U95_05105, K3U95_13780, K3U95_19685, K3U95_27550, K3U95_28245.
6. From the product of step 4: Trehalose monomycolate <=> mAGP. Trehalose monomycolate + AGP <=> alpha,alpha-Trehalose + mAGP (R13278, EC 2.3.1.-). Catalysed by diacylglycerol O-acyltransferase / trehalose O-mycolyltransferase / mycolyltransferase Ag85: K3U95_05105, K3U95_13780, K3U95_19685, K3U95_27550, K3U95_28245.
7. From the product of step 4: Trehalose monomycolate + D-Glucose <=> Glucose monomycolate. Trehalose monomycolate + D-Glucose <=> alpha,alpha-Trehalose + Glucose monomycolate (R13280, EC 2.3.1.-). Catalysed by diacylglycerol O-acyltransferase / trehalose O-mycolyltransferase / mycolyltransferase Ag85: K3U95_05105, K3U95_13780, K3U95_19685, K3U95_27550, K3U95_28245.

Reaction sequence 24 (genes listed for only part of it)
1. Oxaloacetate + Propanoyl-CoA <=> 2-Methylcitrate. Reaction R00931. No gene is listed for this step.
2. 2-Methylcitrate <=> 2-Methyl-trans-aconitate. Reaction R11263. No gene is listed for this step.
3. 2-Methyl-trans-aconitate <=> (Z)-But-2-ene-1,2,3-tricarboxylate. Reaction R11264. No gene is listed for this step.
Alternative to steps 2-3: 2-Methylcitrate <=> (Z)-But-2-ene-1,2,3-tricarboxylate. 2-Methylcitrate <=> (Z)-But-2-ene-1,2,3-tricarboxylate + H2O (R04424, EC 4.2.1.79). Catalysed by 2-methylcitrate dehydratase: K3U95_09925.
4. (Z)-But-2-ene-1,2,3-tricarboxylate <=> (2S,3R)-3-Hydroxybutane-1,2,3-tricarboxylate. Reaction R04425. No gene is listed for this step.
5. (2S,3R)-3-Hydroxybutane-1,2,3-tricarboxylate <=> Succinate. (2S,3R)-3-Hydroxybutane-1,2,3-tricarboxylate <=> Pyruvate + Succinate (R00409, EC 4.1.3.30). Catalysed by isocitrate/methylisocitrate lyase: aceA; methylisocitrate lyase: prpB (K3U95_09930).
6. Succinate <=> Fumarate. Reaction R02164 (K3U95_01700, sdhA, K3U95_01695, K3U95_07935, sdhC, K3U95_07945), as in step 8 of reaction sequence 3.
7. Fumarate <=> (S)-Malate. Reaction R01082 (K3U95_11175, K3U95_21880), as in step 9 of reaction sequence 3.
8. (S)-Malate <=> Oxaloacetate. Reaction R00342 (K3U95_20600), as in step 10 of reaction sequence 3. Alternatively: Reaction R00361 (mqo), as in step 10 of reaction sequence 3.

Reaction sequence 25
1. L-Glutamate <=> N-Acetyl-L-glutamate. Acetyl-CoA + L-Glutamate <=> CoA + N-Acetyl-L-glutamate (R00259, EC 2.3.1.1). Catalysed by amino-acid N-acetyltransferase: K3U95_17125; glutamate N-acetyltransferase / amino-acid N-acetyltransferase: argJ (K3U95_14590); N-acetylglutamate synthase: K3U95_04100.
2. N-Acetyl-L-glutamate <=> N-Acetyl-L-glutamate 5-phosphate. ATP + N-Acetyl-L-glutamate <=> ADP + N-Acetyl-L-glutamate 5-phosphate (R02649, EC 2.7.2.8). Catalysed by acetylglutamate kinase: argB (K3U95_14585).
3. N-Acetyl-L-glutamate 5-phosphate <=> N-Acetyl-L-glutamate 5-semialdehyde. N-Acetyl-L-glutamate 5-semialdehyde + Orthophosphate + NADP+ <=> N-Acetyl-L-glutamate 5-phosphate + NADPH + H+ (R03443, EC 1.2.1.38). Catalysed by N-acetyl-gamma-glutamyl-phosphate reductase: argC (K3U95_14595).
4. N-Acetyl-L-glutamate 5-semialdehyde <=> N-Acetylornithine. N-Acetylornithine + 2-Oxoglutarate <=> N-Acetyl-L-glutamate 5-semialdehyde + L-Glutamate (R02283, EC 2.6.1.11). Catalysed by acetylornithine/N-succinyldiaminopimelate aminotransferase: K3U95_14580.
5. N-Acetylornithine <=> L-Ornithine. N-Acetylornithine + L-Glutamate <=> L-Ornithine + N-Acetyl-L-glutamate (R02282, EC 2.3.1.35). Catalysed by glutamate N-acetyltransferase / amino-acid N-acetyltransferase: argJ.

Reaction sequence 26
1. IMP <=> Xanthosine 5'-phosphate. IMP + NAD+ + H2O <=> Xanthosine 5'-phosphate + NADH + H+ (R01130, EC 1.1.1.205). Catalysed by IMP dehydrogenase: guaB (K3U95_07210), K3U95_07215.
2. Xanthosine 5'-phosphate <=> GMP. ATP + Xanthosine 5'-phosphate + Ammonia <=> AMP + Diphosphate + GMP (R01230, EC 6.3.5.2). Catalysed by GMP synthase (glutamine-hydrolysing): guaA (K3U95_07600). Alternatively: ATP + Xanthosine 5'-phosphate + L-Glutamine + H2O <=> AMP + Diphosphate + GMP + L-Glutamate (R01231, EC 6.3.5.2). Catalysed by GMP synthase (glutamine-hydrolysing): guaA.
3. GMP <=> GDP. ATP + GMP <=> ADP + GDP (R00332, EC 2.7.4.8). Catalysed by guanylate kinase: gmk (K3U95_11545).
4. GDP <=> GTP. ATP + GDP <=> ADP + GTP (R00330, EC 2.7.4.6). Catalysed by nucleoside-diphosphate kinase: ndk.

Reaction sequence 27
1. UMP <=> UDP. ATP + UMP <=> ADP + UDP (R00158, EC 2.7.4.22). Catalysed by uridylate kinase: pyrH (K3U95_17840).
2. UDP <=> UTP. ATP + UDP <=> ADP + UTP (R00156, EC 2.7.4.6). Catalysed by nucleoside-diphosphate kinase: ndk.
3. UTP <=> CTP. ATP + UTP + Ammonia <=> ADP + Orthophosphate + CTP (R00571, EC 6.3.4.2). Catalysed by CTP synthase: K3U95_14440. Alternatively: ATP + UTP + L-Glutamine + H2O <=> ADP + Orthophosphate + CTP + L-Glutamate (R00573, EC 6.3.4.2). Catalysed by CTP synthase: K3U95_14440.
4. CTP <=> CDP. ATP + CDP <=> ADP + CTP (R00570, EC 2.7.4.6). Catalysed by nucleoside-diphosphate kinase: ndk.

Reaction sequence 28
1. L-Aspartate <=> 4-Phospho-L-aspartate. Reaction R00480 (K3U95_26820), as in step 1 of reaction sequence 9.
2. 4-Phospho-L-aspartate <=> L-Aspartate 4-semialdehyde. Reaction R02291 (K3U95_26815), as in step 2 of reaction sequence 9.
3. L-Aspartate 4-semialdehyde <=> L-2,4-Diaminobutanoate. L-Glutamate + L-Aspartate 4-semialdehyde <=> 2-Oxoglutarate + L-2,4-Diaminobutanoate (R06977, EC 2.6.1.76). Catalysed by diaminobutyrate-2-oxoglutarate transaminase: ectB (K3U95_15090), K3U95_25705.
4. L-2,4-Diaminobutanoate <=> N(gamma)-Acetyldiaminobutyrate. L-2,4-Diaminobutanoate + Acetyl-CoA <=> N(gamma)-Acetyldiaminobutyrate + CoA (R06978, EC 2.3.1.178). Catalysed by L-2,4-diaminobutyric acid acetyltransferase: ectA (K3U95_15095).
5. N(gamma)-Acetyldiaminobutyrate <=> Ectoine. N(gamma)-Acetyldiaminobutyrate <=> H2O + Ectoine (R06979, EC 4.2.1.108). Catalysed by L-ectoine synthase: K3U95_15085.

The pathway described above: Metabolic pathways - Mycolicibacterium senegalense
KEGG pathway msen01100
